Path2Models BMID000000142140: Glycine, serine and threonine metabolism
Organism: Dactylococcopsis salina PCC 8305
16 reactions and 20 genes.
The model assigns no subsystems; reactions are grouped by the KEGG pathway of their KEGG reaction, so a group may be only a fragment of its pathway. Arrows are two-way because the pipeline did not curate directions.

reaction | equation | compartment | EC | gene rule | PMID
MNXR4184_i: 3-Phospho-D-glycerate:NAD+ 2-oxidoreductase | H(+) + NADH(2-) + 3-phospho-hydroxypyruvate <=> 3-phospho-D-glycerate + NAD(+) | intracellular | 1.1.1.95 | Dacsa_1878 | -
MNXR4195_i: 2-Phospho-D-glycerate 2,3-phosphomutase | 3-phospho-D-glycerate <=> 2-phospho-D-glycerate | intracellular | 5.4.2.1, 5.4.2.4 | Dacsa_2545 or Dacsa_2770 or Dacsa_3683 | -
MNXR2756_i: ATP:(R)-glycerate 3-phosphotransferase | H(+) + 3-phospho-D-glycerate + ADP <=> D-glycerate + ATP | intracellular | 2.7.1.31 | Dacsa_1478 | -
MNXR3044_i: L-Homoserine:NAD+ oxidoreductase | H(+) + NADH(2-) + L-aspartate 4-semialdehyde <=> L-homoserine zwitterion + NAD(+) | intracellular | 1.1.1.3 | Dacsa_0194 | -
MNXR3047_i: ATP:L-homoserine O-phosphotransferase | H(+) + O-phosphonato-L-homoserine(2-) + ADP <=> ATP + L-homoserine zwitterion | intracellular | 2.7.1.39 | Dacsa_1215 | -
MNXR3045_i: L-homoserine:NADP+ oxidoreductase | H(+) + L-aspartate 4-semialdehyde + NADPH <=> L-homoserine zwitterion + NADP(+) | intracellular | 1.1.1.3 | Dacsa_0194 | -
MNXR832_i: L-Aspartate-4-semialdehyde:NADP+ oxidoreductase (phosphorylating) | H(+) + 4-phosphonato-L-aspartic acid(2-) + NADPH <=> L-aspartate 4-semialdehyde + NADP(+) + phosphate | intracellular | 1.2.1.11 | Dacsa_2348 | -
MNXR2572_i: dihydrolipoylprotein:NAD+ oxidoreductase | H(+) + NADH(2-) + lipoylprotein <=> dihydrolipoylprotein + NAD(+) | intracellular | 1.8.1.4 | Dacsa_3356 | -
MNXR55550_i: S-aminomethyldihydrolipoylprotein:(6S)-tetrahydrofolate aminomethyltransferase (ammonia-forming) | NH4(+) + dihydrolipoylprotein + (6R)-5,10-methylenetetrahydrofolate <=> (6S)-5,6,7,8-tetrahydrofolate + S(8)-aminomethyldihydrolipoylprotein | intracellular | 2.1.2.10 | Dacsa_0599 or Dacsa_3563 or Dacsa_2955 | -
MNXR55549_i: glycine:lipoylprotein oxidoreductase (decarboxylating and acceptor-aminomethylating) | CO(2) + S(8)-aminomethyldihydrolipoylprotein <=> glycine + lipoylprotein | intracellular | 1.4.4.2 | Dacsa_0009 | -
MNXR2619_i: 5,10-Methylenetetrahydrofolate:glycine hydroxymethyltransferase | (6R)-5,10-methylenetetrahydrofolate + H2O + glycine <=> L-serine + (6S)-5,6,7,8-tetrahydrofolate | intracellular | 2.1.2.1 | Dacsa_2955 or Dacsa_0599 or Dacsa_3563 | -
MNXR5139_i: L-serine hydro-lyase [adding 1-C-(indol-3-yl)glycerol 3-phosphate; L-tryptophan and glyceraldehyde-3-phosphate-forming] | H2O + D-glyceraldehyde 3-phosphate + L-tryptophan zwitterion <=> L-serine + (1S,2R)-1-C-(indol-3-yl)glycerol 3-phosphate(2-) | intracellular | 4.2.1.20 | Dacsa_1525 or Dacsa_2968 | -
MNXR5465_i: L-Serine:glyoxylate aminotransferase | L-serine + glyoxylate <=> glycine + 3-hydroxypyruvate | intracellular | 2.6.1.45 | Dacsa_2955 | -
MNXR861_i: ATP:L-aspartate 4-phosphotransferase | ATP + L-aspartate(1-) <=> 4-phosphonato-L-aspartic acid(2-) + ADP | intracellular | 2.7.2.4 | Dacsa_2685 | -
MNXR5064_i: O-phospho-L-homoserine phosphate-lyase (adding water;L-threonine-forming) | O-phosphonato-L-homoserine(2-) + H2O <=> L-threonine zwitterion + phosphate | intracellular | 4.2.3.1, 4.2.99.2 | Dacsa_0503 or Dacsa_3134 or Dacsa_3217 | -
MNXR949_i: Trimethylaminoacetate:L-homosysteine S-methyltransferase | homocysteine zwitterion + betaine <=> N,N-dimethylglycine zwitterion + L-methionine zwitterion | intracellular | 2.1.1.5 | Dacsa_1534 | -